Methane metabolism in Bacteroides thetaiotaomicron (metagenomic species pangenome msp_0011)
Subsystem of Gut microbiome atlas model msp_0011, a genome-scale metabolic model of Bacteroides thetaiotaomicron (metagenomic species pangenome msp_0011). It holds 9 reactions.
The model file names no subsystems; reactions are grouped by the subsystem or pathway that their identifiers have in BiGG, VMH, KEGG or MetaCyc, so a group may be only a fragment of its pathway.

reaction | equation | compartment | EC | gene rule | PMID
rxn03644 | D-arabino-6-Phospho-hex-3-ulose <=> D-fructose-6-phosphate | cytosol | 5.-.-.- | - | -
rxn00545: ATP:D-fructose-6-phosphate 1-phosphotransferase | ATP + D-fructose-6-phosphate => ADP + D-fructose-1,6-bisphosphate | cytosol | 2.7.1.11 | - | -
rxn00549: D-Fructose-1,6-bisphosphate 1-phosphohydrolase | H2O + D-fructose-1,6-bisphosphate => Phosphate + H+ + D-fructose-6-phosphate | cytosol | 3.1.3.11 | - | -
rxn00786: D-Fructose-1,6-bisphosphate D-glyceraldehyde-3-phosphate-lyase | D-fructose-1,6-bisphosphate <=> Glycerone-phosphate + Glyceraldehyde3-phosphate | cytosol | 4.1.2.13 | - | -
rxn04792: S-(hydroxymethyl)glutathione dehydrogenase | NAD + S-(Hydroxymethyl)glutathione => NADH + H+ + S-Formylglutathione | cytosol | 1.1.1.284 | - | -
rxn00377: S-Formylglutathione hydrolase | H2O + S-Formylglutathione => GSH + Formate + H+ | cytosol | 3.1.2.12 | - | -
rxn00103: Formate:NADP+ oxidoreductase | NADP + Formate => NADPH + CO2 | cytosol | 1.2.1.43 | - | -
rxn07849 | H2O + Formylmethanofuran <=> Formate + Methanofuran | cytosol | 1.2.99.5 | - | -
rxn06299: Hydrogen:(acceptor) oxidoreductase | Coenzyme F420 + H2 => Reduced coenzyme F420 | cytosol | 1.12.98.1 | - | -